Histidine metabolism in Papillibacter cinnamivorans DSM 12816
Subsystem of EMBL GEMs Papillibacter cinnamivorans DSM 12816, a genome-scale metabolic model of Papillibacter cinnamivorans DSM 12816. It holds 11 reactions and 11 genes.
The model file names no subsystems; reactions are grouped by the subsystem or pathway that their identifiers have in BiGG, VMH, KEGG or MetaCyc, so a group may be only a fragment of its pathway.

reaction | equation | compartment | EC | gene rule | PMID
Allantoate amidinohydrolase  reversible | Allantoate + H2O <=> (-)-Ureidoglycolate + Urea | cytosol | 3.5.3.4 | WP_084234632.1 | -
Phosphoribosylpyrophosphate synthetase | ATP + Alpha-D-Ribose 5-phosphate <=> AMP + H+ + 5-Phospho-alpha-D-ribose 1-diphosphate | cytosol | 2.7.6.1 | WP_084233953.1 | -
ATP phosphoribosyltransferase | ATP + 5-Phospho-alpha-D-ribose 1-diphosphate => Diphosphate + 1-(5-Phosphoribosyl)-ATP | cytosol | 2.4.2.17 | WP_084233152.1 | -
Phosphoribosyl-ATP pyrophosphatase | H2O + 1-(5-Phosphoribosyl)-ATP => H+ + Diphosphate + 1-(5-Phosphoribosyl)-AMP | cytosol | 3.6.1.31 | WP_084233158.1 or WP_084233159.1 | -
Phosphoribosyl-AMP cyclohydrolase | H2O + 1-(5-Phosphoribosyl)-AMP => 1-(5-Phosphoribosyl)-5-[(5-phosphoribosylamino)methylideneamino]imidazole-4-carboxamide | cytosol | 3.5.4.19 | WP_084233158.1 | -
1-(5-phosphoribosyl)-5-[(5-phosphoribosylamino)methylideneamino)imidazole-4-carboxamide isomerase | 1-(5-Phosphoribosyl)-5-[(5-phosphoribosylamino)methylideneamino]imidazole-4-carboxamide <=> 5-[(5-phospho-1-deoxyribulos-1-ylamino)methylideneamino]-1-(5-phosphoribosyl)imidazole-4-carboxamide | cytosol | 5.3.1.16 | WP_084233156.1 | -
Imidazole-glycerol-3-phosphate synthase | L-Glutamine + 5-[(5-phospho-1-deoxyribulos-1-ylamino)methylideneamino]-1-(5-phosphoribosyl)imidazole-4-carboxamide => 5-Amino-1-(5-Phospho-D-ribosyl)imidazole-4-carboxamide + D-erythro-1-(Imidazol-4-yl)glycerol 3-phosphate + L-Glutamate + H+ | cytosol | 4.1.3.- | WP_084233157.1 or (WP_084233155.1 and WP_084233157.1) | -
Imidazoleglycerol-phosphate dehydratase | D-erythro-1-(Imidazol-4-yl)glycerol 3-phosphate => H2O + 3-(Imidazol-4-yl)-2-oxopropyl phosphate | cytosol | 4.2.1.19 | WP_084233154.1 | -
Histidinol-phosphate transaminase | L-Glutamate + 3-(Imidazol-4-yl)-2-oxopropyl phosphate => 2-Oxoglutarate + L-Histidinol phosphate | cytosol | 2.6.1.9 | WP_084233139.1 | -
Histidinol-phosphatase | H2O + L-Histidinol phosphate => L-Histidinol + Phosphate | cytosol | 3.1.3.15 | WP_084233154.1 | -
Histidinol dehydrogenase | H2O + L-Histidinol + 2 NAD+ => 3 H+ + L-Histidine + 2 NADH | cytosol | 1.1.1.23 | WP_084233153.1 | -

Genes: WP_084234632.1, WP_084233152.1, WP_084233153.1, WP_084233154.1, WP_084233139.1, WP_084233157.1, WP_084233155.1, WP_084233158.1, WP_084233159.1, WP_084233156.1, WP_084233953.1